Fructose and mannose metabolism in an organism or community that the file does not name
Subsystem of SRR9220513.asm1 (Gibbons-Lab/2021_microbiome_course_data), a genome-scale metabolic model of an organism or community that the file does not name. It holds 7 reactions and 11 genes.
The model file names no subsystems; reactions are grouped by the subsystem or pathway that their identifiers have in BiGG, VMH, KEGG or MetaCyc, so a group may be only a fragment of its pathway.

- CTP + D-Fructose 6-phosphate => CDP + D-Fructose 1,6-bisphosphate + H+ in the cytosol. CD6P, encoded by k141_29_2.
- D-Fructose 1-phosphate <=> Dihydroxyacetone phosphate + D-Glyceraldehyde in the cytosol. D Fructose 1 phosphate D glyceraldehyde 3 phosphate lyase (EC 4.1.2.13), encoded by k141_25_6 or k141_46_1 or k141_82_10. Rhea 30851, 30852; KEGG R02568; MetaNetX MNXR99460.
- D-Fructose 6-phosphate + ITP => D-Fructose 1,6-bisphosphate + H+ + IDP in the cytosol. ID6P, encoded by k141_29_2.
- GTP + H+ + D-Mannose 1-phosphate => GDP-D-mannose + Diphosphate in the cytosol. Mannose 1 phosphate guanylyltransferase (EC 2.7.7.13), encoded by k141_166_27 or k141_52_20. Rhea 15229, 15230; KEGG R00885; MetaNetX MNXR101375.
- H+ [extracellular space] + L-Rhamnose [extracellular space] => H+ [cytosol] + L-Rhamnose [cytosol]. L-rhamnose transport via proton symport, encoded by k141_164_18. Rhea 29947, 29948; MetaNetX MNXR104041.
- NAD+ + D-Sorbitol => D-Fructose + H+ + NADH in the cytosol. D sorbitol dehydrogenase  D fructose producing (EC 1.1.1.14, 1.1.1.15), encoded by k141_31_130 or k141_32_8 or k141_36_18 or k141_50_69. Rhea 33031, 33032; KEGG R00875; MetaNetX MNXR104283.
- D-Fructose 6-phosphate + UTP => D-Fructose 1,6-bisphosphate + H+ + UDP in the cytosol. UTP:D-fructose-6-phosphate 1-phosphotransferase EC:2.7.1.11, encoded by k141_29_2. MetaNetX MNXR105312.